AGORA2 Parabacteroides distasonis CL03T12C09: Biotin metabolism
Organism: Parabacteroides distasonis CL03T12C09
17 reactions and 10 genes.
Reactions are grouped by the subsystem they have in other AGORA2 strains.

1. 8-amino-7-oxononanoate synthase (AOXSr), EC 2.3.1.47
   L-alanine + H+ + Pimeloyl-CoA ⇌ 8-Amino-7-oxononanoate + CO2 + CoA  (cytoplasm)

2. adenosylmethionine-8-amino-7-oxononanoate transaminase (AMAOTr), EC 2.6.1.62
   8-Amino-7-oxononanoate + S-Adenosyl-L-methionine ⇌ S-Adenosyl-4-methylthio-2-oxobutanoate + 7,8-Diaminononanoate  (cytoplasm)
   Genes: 999416.3.505.peg

3. dethiobiotin synthase (DBTS), EC 6.3.3.3
   ATP + CO2 + 7,8-Diaminononanoate → ADP + Dethiobiotin + 3 H+ + phosphate  (cytoplasm)
   Genes: 999416.3.501.peg

4. Biotin synthase (BTS4), EC 2.8.1.6
   S-Adenosyl-L-methionine + Dethiobiotin + Sulfur → Biotin + 5-Deoxyadenosine + H+ + L-methionine  (cytoplasm)
   Genes: 999416.3.506.peg

5. Biotin-amide amidohydrolase (BAAH)
   Biotin amide + H2O ⇌ Biotin + Ammonium  (cytoplasm)
   Genes: WP_005860216.1 or HMPREF1075_RS16400

6. biotin-carboxyl-carrier-protein:carbon-dioxide ligase (ADP-forming) (BTNCLi)
   Holocarboxylase (biotin covalent bound to Lys residue of apoC) + ATP + Bicarbonate → ADP + Carboxybiotin-carboxyl-carrier protein + H+ + phosphate  (cytoplasm)
   Genes: (HMPREF1075_RS03675 or HMPREF1075_RS14930) and unknown gene and (HMPREF1075_RS03670 or HMPREF1075_RS14935) and unknown gene

7. Biotinidase (Biotin) (BTND1), EC 3.5.1.12
   Biocytin + H2O → Biotin + L-lysine  (cytoplasm)
   Genes: WP_005860216.1 or HMPREF1075_RS16400

8. Malonyl-CoA methyltransferase BioC (MALCOAMT), EC 2.1.1.197
   S-Adenosyl-L-methionine + Malonyl-CoA → S-Adenosyl-L-homocysteine + Malonyl-CoA methyl ester  (cytoplasm)

9. Malonyl-CoA condensation catalyzed by FabH (MALCOACD)
   H+ + Malonyl-[acyl-carrier protein] + Malonyl-CoA methyl ester → 3-ketoglutaryl-ACP methyl ester + CO2 + CoA  (cytoplasm)

10. 3-ketoacyl-ACP-reductase (FabG) (3OAACPR1)
   3-ketoglutaryl-ACP methyl ester + H+ + NADPH → 3-hydroxyglutaryl-ACP methyl ester + NADP+  (cytoplasm)

11. 3-hydroxyacyl-ACP-dehydratase (FabZ) (3HACPR1)
   3-hydroxyglutaryl-ACP methyl ester → Enoylglutaryl-ACP methyl ester + H2O  (cytoplasm)

12. Enoyl-ACP-reductase (FabI) (EACPR1)
   Enoylglutaryl-ACP methyl ester + H+ + NADPH → Glutaryl-ACP methyl ester + NADP+  (cytoplasm)

13. Glutaryl-ACP condensation catalyzed by FabB or FabF (GACPCD)
   Glutaryl-ACP methyl ester + H+ + Malonyl-[acyl-carrier protein] → 3-ketopimeloyl-ACP methyl ester + acyl carrier protein + CO2  (cytoplasm)

14. 3-ketoacyl-ACP-reductase (FabG) (3OAACPR2)
   3-ketopimeloyl-ACP methyl ester + H+ + NADPH → 3-hydroxypimeloyl-ACP methyl ester + NADP+  (cytoplasm)

15. 3-hydroxyacyl-ACP-dehydratase (FabZ) (3HACPR2)
   3-hydroxypimeloyl-ACP methyl ester → Enoylpimeloyl-ACP methyl ester + H2O  (cytoplasm)

16. Enoyl-ACP-reductase (FabI) (EACPR2)
   Enoylpimeloyl-ACP methyl ester + H+ + NADPH → NADP+ + Pimeloyl-ACP methyl ester  (cytoplasm)

17. Cleavage of ester from pimeloyl-ACP methyl ester (BioH) (PMACPME), EC 3.1.1.85
   H2O + Pimeloyl-ACP methyl ester → H+ + methanol + Pimeloyl-ACP  (cytoplasm)
   Genes: 999416.3.503_7.peg

Genes: 999416.3.505.peg, WP_005860216.1, HMPREF1075_RS16400, HMPREF1075_RS03675, HMPREF1075_RS14930, HMPREF1075_RS03670, HMPREF1075_RS14935, 999416.3.506.peg, 999416.3.501.peg, 999416.3.503_7.peg